One subsystem of bigg_universe (cdanielmachado/carveme), a genome-scale metabolic model of an organism or community that the file does not name: 25 reactions.
The model file names no subsystems; reactions are grouped by the subsystem or pathway that their identifiers have in BiGG, VMH, KEGG or MetaCyc, so a group may be only a fragment of its pathway.

1. HMR 6607
   Urate Radical + H2O <-> Hydroxide ion HO + Urate  (cytosol)

2. Urate:Oxygen Oxidoreductase
   H2O + O2 + Urate <-> 5-Hydroxyisourate + Hydrogen peroxide  (cytosol)

3. 5-hydroxyisourate amidohydrolase, EC 3.5.2.17
   5-Hydroxyisourate + H2O <-> H+ + 5-Hydroxy-2-oxo-4-ureido-2,5-dihydro-1H-imidazole-5-carboxylate  (cytosol)

4. 2-oxo-4-hydroxy-4-carboxy-5-ureidoimidazoline decarboxylase
   H+ + 5-Hydroxy-2-oxo-4-ureido-2,5-dihydro-1H-imidazole-5-carboxylate <-> Allantoin + CO2  (cytosol)

5. RE3352C
   5-Hydroxyisourate + H2O <-> Allantoin + CO2  (cytosol)

6. RE2605C
   Urate Radical + L-Ascorbate <-> Monodehydroascorbate + Urate  (cytosol)

7. RE2888
   Hydrogen peroxide + Urate <-> Alloxan + Urea  (cytosol)

8. Peroxidase
   Hydrogen peroxide + Urate <-> Alloxan + 2 H+ + Urea  (cytosol)

9. Xanthine  oxidase, EC 1.17.3.2
   H2O + O2 + Xanthine <-> Hydrogen peroxide + Urate  (cytosol)

10. ITP Diphosphohydrolase
   H2O + ITP <-> H+ + IDP + Phosphate  (extracellular space)

11. RE2888
   Hydrogen peroxide + Urate <-> Alloxan + Urea  (extracellular space)

12. RE2888
   Hydrogen peroxide + Urate <-> Alloxan + Urea  (nucleus)

13. Xanthine oxidase (hypoxanthine), EC 1.17.3.2
   H2O + Hypoxanthine + O2 <-> Hydrogen peroxide + Xanthine  (cytosol)

14. Xanthine oxidase, EC 1.17.3.2
   H2O + Hypoxanthine + O2 <-> Hydrogen peroxide + Xanthine  (peroxisome/glyoxysome)

15. Xanthine dehydrogenase, peroxisomal, EC 1.17.1.4
   H2O + NAD+ + Xanthine <-> H+ + NADH + Urate  (peroxisome/glyoxysome)

16. Urate oxidase, EC 1.7.3.3
   H2O + O2 + Urate <-> 5-Hydroxyisourate + Hydrogen peroxide  (peroxisome/glyoxysome)

17. Xanthine  oxidase,peroxisomal, EC 1.17.3.2
   H2O + O2 + Xanthine <-> Hydrogen peroxide + Urate  (peroxisome/glyoxysome)

18. Pyrophosphate phosphohydrolase EC:3.6.1.1
   H2O + Diphosphate <-> H+ + 2 Phosphate  (peroxisome/glyoxysome)

19. Adenosine 5-monophosphate phosphohydrolase Purine metabolism EC:3.1.3.5
   AMP + H2O <-> Adenosine + Phosphate  (mitochondria)

20. AMP:pyrophosphate phosphoribosyltransferase Purine metabolism EC:2.4.2.7, EC 2.4.2.8
   AMP + Diphosphate <-> Adenine + 5-Phospho-alpha-D-ribose 1-diphosphate  (extracellular space)

21. Facilitated diffusion
   Adenosine [cytosol] + Inosine [extracellular space] <-> Adenosine [extracellular space] + Inosine [cytosol]

22. Mitochondrial Carrier (MC) TCDB:2.A.29.20.1
   AMP [peroxisome/glyoxysome] + ATP [cytosol] <-> AMP [cytosol] + ATP [peroxisome/glyoxysome]

23. Facilitated diffusion
   ATP [cytosol] + Phosphate [mitochondria] <-> ATP [mitochondria] + Phosphate [cytosol]

24. Postulated Transport Reaction
   ADP [lysosome] + ATP [cytosol] <-> ADP [cytosol] + ATP [lysosome]

25. Utilized transport, EC 2.7.4.6
   ADP [cytosol] + ATP [peroxisome/glyoxysome] <-> ADP [peroxisome/glyoxysome] + ATP [cytosol]

Subsystem: Purine catabolism